One subsystem of Gut microbiome atlas model msp_0091, a genome-scale metabolic model of Prevotella sp. CAG:604 (metagenomic species pangenome msp_0091): 21 reactions.
The model file names no subsystems; reactions are grouped by the subsystem or pathway that their identifiers have in BiGG, VMH, KEGG or MetaCyc, so a group may be only a fragment of its pathway.

1. ATP:L-aspartate 4-phosphotransferase, EC 2.7.2.4
   ATP + L-Aspartate + H+ <=> ADP + 4-Phospho-L-aspartate  (cytosol)

2. L-Aspartate-4-semialdehyde:NADP+ oxidoreductase (phosphorylating), EC 1.2.1.11
   NADP + Phosphate + L-Aspartate4-semialdehyde <=> NADPH + 4-Phospho-L-aspartate  (cytosol)

3. L-Cystathionine Lysteine-lyase (deaminating), EC 4.4.1.1
   H2O + Cystathionine <=> NH3 + L-Cysteine + 2-Oxobutyrate  (cytosol)

4. L-Threonine:NAD+ oxidoreductase, EC 1.1.1.103
   NADH + H+ + L-2-Amino-acetoacetate => NAD + L-Threonine  (cytosol)

5. L-threonine ammonia-lyase, EC 4.3.1.19
   L-Threonine => NH3 + 2-Oxobutyrate  (cytosol)

6. O-Phospho-L-homoserine phospho-lyase (adding water), EC 4.2.3.1, 4.2.99.2
   H2O + O-Phospho-L-homoserine => Phosphate + H+ + L-Threonine  (cytosol)

7. L-Homoserine:NAD+ oxidoreductase, EC 1.1.1.3
   NADH + H+ + L-Aspartate4-semialdehyde => NAD + L-Homoserine  (cytosol)

8. L-Homoserine:NADP+ oxidoreductase, EC 1.1.1.3
   NADPH + H+ + L-Aspartate4-semialdehyde => NADP + L-Homoserine  (cytosol)

9. L-Allothreonine acetaldehyde-lyase, EC 4.1.2.5
   L-Allothreonine => Glycine + Acetaldehyde  (cytosol)

10. Glycine:2-oxoglutarate aminotransferase, EC 2.6.1.4
   2-Oxoglutarate + Glycine <=> L-Glutamate + Glyoxalate  (cytosol)

11. 3-Phosphoserine:2-oxoglutarate aminotransferase, EC 2.6.1.52
   2-Oxoglutarate + phosphoserine <=> L-Glutamate + 3-Phosphonooxypyruvate  (cytosol)

12. L-2,4-diaminobutyrate:2-oxoglutarate 4-aminotransferase, EC 2.6.1.76
   L-Glutamate + L-Aspartate4-semialdehyde <=> 2-Oxoglutarate + L-2,4-Diaminobutyrate  (cytosol)

13. L-2,4-diaminobutanoate carboxy-lyase, EC 4.1.1.86
   H+ + L-2,4-Diaminobutyrate => CO2 + 1,3-Propanediamine  (cytosol)

14. 3-Phospho-D-glycerate:NAD+ 2-oxidoreductase, EC 1.1.1.95
   NADH + H+ + 3-Phosphonooxypyruvate => NAD + 3-Phosphoglycerate  (cytosol)

15. L-Serine:glyoxylate aminotransferase, EC 2.6.1.45
   Glyoxalate + L-Serine <=> Glycine + Hydroxypyruvate  (cytosol)

16. L-Threonine acetaldehyde-lyase, EC 4.1.2.5
   Glycine + Acetaldehyde => L-Threonine  (cytosol)

17. 5,10-Methylenetetrahydrofolate:glycine hydroxymethyltransferase, EC 2.1.2.1
   H2O + Glycine + 5-10-Methylenetetrahydrofolate <=> L-Serine + Tetrahydrofolate  (cytosol)

18. L-serine ammonia-lyase, EC 4.2.1.13, 4.3.1.15, 4.3.1.17, 4.3.1.19
   L-Serine => NH3 + Pyruvate  (cytosol)

19. L-Serine:pyruvate aminotransferase, EC 2.6.1.51
   Pyruvate + L-Serine <=> L-Alanine + Hydroxypyruvate  (cytosol)

20. L-Serine hydro-lyase (adding indoleglycerol-phosphate), EC 4.2.1.20
   L-Serine + Indoleglycerol phosphate => H2O + L-Tryptophan + Glyceraldehyde3-phosphate  (cytosol)

21. CDPdiacylglycerol:L-serine 3-O-phosphatidyltransferase, EC 2.7.8.8
   L-Serine + CDP-diacylglycerol => CMP + H+ + ps_BS  (cytosol)

Subsystem: Glycine, serine and threonine metabolism